Organism: Weissella confusa LBAE C39-2
Category: Metabolite Pathway / Metabolic
Propagated by homology from SMP0002057

Description:
This pathway demonstrates the biosynthesis of tetrahydromonapterin in E.coli. However, it is still unclear about biological role of tetrahydromonapterin. GTP cyclohydrolase 1 generates formic acid and 7,8-dihydroneopterin 3'-triphosphate with cofactor GTP and water. 7,8-dihydroneopterin 3'-triphosphate is converted to dihydromonapterin-triphosphate by d-erythro-7,8-dihydroneopterin triphosphate epimerase (folX). Later, dihydromonapterin-triphosphate is hydroxylated to dihydromethysticin, and eventually form tetrahydromonapterin via dihydromonapterin reductase (folM) with cofactor NADPH.

Pathway: Tetrahydromonapterin Biosynthesis (SMP0472039)